Heme synthesis in Staphylococcus epidermidis VCU041
Subsystem of AGORA2 Staphylococcus epidermidis VCU041, a genome-scale metabolic model of Staphylococcus epidermidis VCU041, version 2.01. It holds 10 reactions and 9 genes.

1. glutamate-1-semialdehyde aminotransferase, EC 5.4.3.8
   L-Glutamate 1-semialdehyde ⇌ 5-Amino-4-oxopentanoate  (cytosol)
   Genes: SEVCU041_RS10695 or SEVCU041_RS00760
   MetaNetX MNXR2422

2. Porphobilinogen Synthase, EC 4.2.1.24
   2 5-Amino-4-oxopentanoate → 2 H2O + H+ + Porphobilinogen  (cytosol)
   Genes: SEVCU041_RS10690
   Rhea 24067; KEGG R00036; MetaNetX MNXR103095

3. Hydroxymethylbilane Synthase, EC 2.5.1.61, 4.3.1.8
   H2O + 4 Porphobilinogen → Hydroxymethylbilane + 4 Ammonium  (cytosol)
   Genes: SEVCU041_RS10680
   Rhea 13188; KEGG R00084; MetaNetX MNXR100658

4. Uroporphyrinogen-Iii Synthase, EC 4.2.1.75
   Hydroxymethylbilane → H2O + Uroporphyrinogen III  (cytosol)
   Genes: SEVCU041_RS10685
   KEGG R03165; MetaNetX MNXR105139

5. Uroporphyrinogen Decarboxylase (Uroporphyrinogen Iii), EC 4.1.1.37
   4 H+ + Uroporphyrinogen III → 4 CO2 + Coproporphyrinogen III  (cytosol)
   Genes: SEVCU041_RS05470
   KEGG R03197; MetaNetX MNXR105140

6. Coproporphyrinogen Oxidase (O2 Required), EC 1.3.3.3
   Coproporphyrinogen III + 2 H+ + O2 → 2 CO2 + 2 H2O + Protoporphyrinogen IX  (cytosol)
   Genes: SEVCU041_RS02400
   Rhea 18260; KEGG R03220; MetaNetX MNXR96880

7. protoporphyrin hydrolase, EC 1.3.3.4
   3 O2 + 2 Protoporphyrinogen IX → 6 H2O + 2 Protoporphyrin  (cytosol)
   Genes: SEVCU041_RS05475
   MetaNetX MNXR69777

8. Ferrochelatase, Cytosol
   Fe2+ + Protoporphyrin → 2 H+ + Protoheme  (cytosol)
   MetaNetX MNXR70157

9. Heme O synthase, EC 2.5.1.-
   Farnesyl diphosphate + H2O + Protoheme → Heme O + Diphosphate  (cytosol)
   Genes: SEVCU041_RS11710
   MetaNetX MNXR83103

10. uroporphyrinogen decarboxylase (uroporphyrinogen I), EC 4.1.1.37
   UroporphyrinogenI + 4 H+ → 4 CO2 + Coproporphyrinogen I  (cytosol)
   Genes: SEVCU041_RS05470
   MetaNetX MNXR5289

Genes: SEVCU041_RS02400, SEVCU041_RS10695, SEVCU041_RS00760, SEVCU041_RS11710, SEVCU041_RS10680, SEVCU041_RS10690, SEVCU041_RS05475, SEVCU041_RS10685, SEVCU041_RS05470